filtered-Reactions.tbl (DriesClose/Validation-PaRMMoSaHN): Calvin-Benson-Bassham cycle
Organism: an organism or community that the file does not name
23 reactions and 10 genes.

reaction | equation | compartment | EC | gene rule | PMID
D-Fructose-1,6-bisphosphate 1-phosphohydrolase | H2O + D-fructose-1,6-bisphosphate => Phosphate + D-fructose-6-phosphate | cytosol | 3.1.3.11 | KDHFCO_01395 | -
D-Fructose 6-phosphate:D-glyceraldehyde-3-phosphate glycolaldehyde transferase | D-fructose-6-phosphate + Glyceraldehyde3-phosphate <=> D-Xylulose5-phosphate + D-Erythrose4-phosphate | cytosol | 2.2.1.1 | KDHFCO_04545 | -
D-Ribulose-5-phosphate 3-epimerase | D-Ribulose5-phosphate <=> D-Xylulose5-phosphate | cytosol | 5.1.3.1 | KDHFCO_05000 or KDHFCO_11400 | -
Sedoheptulose-7-phosphate:D-glyceraldehyde-3-phosphate glycolaldehyde transferase | Glyceraldehyde3-phosphate + Sedoheptulose7-phosphate <=> ribose-5-phosphate + D-Xylulose5-phosphate | cytosol | 2.2.1.1 | KDHFCO_04545 | -
D-ribose-5-phosphate aldose-ketose-isomerase | ribose-5-phosphate <=> D-Ribulose5-phosphate | cytosol | 5.3.1.6 | KDHFCO_13065 | -
D-ribose-5-phosphate aldose-ketose-isomerase | alpha-D-Ribose 5-phosphate <=> D-Ribulose5-phosphate | cytosol | 5.3.1.6 | KDHFCO_13065 | -
sedoheptulose-7-phosphate:D-glyceraldehyde-3-phosphate glycolaldehydetransferase | ribose-5-phosphate + Aminofructose 6-phosphate <=> Sedoheptulose7-phosphate + Iminoerythrose 4-phosphate | cytosol | 2.2.1.1 | KDHFCO_04545 | -
D-Sedoheptulose-7-phosphate:thiamin diphosphate glycolaldehydetransferase | TPP + Sedoheptulose7-phosphate <=> ribose-5-phosphate + 2-(1,2-Dihydroxyethyl)-TPP | cytosol | 2.2.1.1 | KDHFCO_04545 | -
D-xylulose-5-phosphate:thiamin diphosphate glycolaldehydetransferase | TPP + D-Xylulose5-phosphate <=> Glyceraldehyde3-phosphate + 2-(1,2-Dihydroxyethyl)-TPP | cytosol | 2.2.1.1 | KDHFCO_04545 | -
D-glyceraldehyde-3-phosphate aldose-ketose-isomerase | Glyceraldehyde3-phosphate <=> Glycerone-phosphate | cytosol | 5.3.1.1 | KDHFCO_07435 | -
D-fructose-1,6-bisphosphate D-glyceraldehyde-3-phosphate-lyase (glycerone-phosphate-forming) | D-fructose-1,6-bisphosphate <=> Glycerone-phosphate + Glyceraldehyde3-phosphate | cytosol | 4.1.2.13, 4.1.2.7 | KDHFCO_11230 | -
Sedoheptulose 1,7-bisphosphate D-glyceraldehyde-3-phosphate-lyase | Sedoheptulose 1,7-bisphosphate <=> Glycerone-phosphate + D-Erythrose4-phosphate | cytosol | 4.1.2.13, 4.1.2.7 | KDHFCO_11230 | -
D-Fructose 1-phosphate D-glyceraldehyde-3-phosphate-lyase | D-fructose-1-phosphate <=> Glycerone-phosphate + D-Glyceraldehyde | cytosol | 4.1.2.13, 4.1.2.7 | KDHFCO_11230 | -
beta-D-fructose-1,6-bisphosphate D-glyceraldehyde-3-phosphate-lyase (glycerone-phosphate-forming) | 1,6-di-O-phosphonato-beta-D-fructofuranose <=> Glycerone-phosphate + Glyceraldehyde3-phosphate | cytosol | 4.1.2.13, 4.1.2.7 | KDHFCO_11230 | -
Sedoheptulose-7-phosphate:D-glyceraldehyde-3-phosphate glycolaldehyde transferase | Glyceraldehyde3-phosphate + Sedoheptulose7-phosphate <=> D-Xylulose5-phosphate + alpha-D-Ribose 5-phosphate | cytosol | 2.2.1.1 | KDHFCO_04545 | -
beta-D-Fructose 6-phosphate:D-glyceraldehyde-3-phosphate glycolaldehyde transferase | Glyceraldehyde3-phosphate + 6-O-phosphonato-beta-D-fructofuranose <=> D-Xylulose5-phosphate + D-Erythrose4-phosphate | cytosol | 2.2.1.1 | KDHFCO_04545 | -
sedoheptulose-7-phosphate:D-glyceraldehyde-3-phosphate glycolaldehydetransferase | Aminofructose 6-phosphate + alpha-D-Ribose 5-phosphate <=> Sedoheptulose7-phosphate + Iminoerythrose 4-phosphate | cytosol | 2.2.1.1 | KDHFCO_04545 | -
D-Sedoheptulose-7-phosphate:thiamin diphosphate glycolaldehydetransferase | TPP + Sedoheptulose7-phosphate <=> 2-(1,2-Dihydroxyethyl)-TPP + alpha-D-Ribose 5-phosphate | cytosol | 2.2.1.1 | KDHFCO_04545 | -
ATP:3-phospho-D-glycerate 1-phosphotransferase | ATP + 3-Phosphoglycerate <=> ADP + 1,3-Bisphospho-D-glycerate | cytosol | 2.7.2.3 | KDHFCO_01325 | -
D-Glyceraldehyde-3-phosphate:NADP+ oxidoreductase(phosphorylating) | H+ + NADPH + 1,3-Bisphospho-D-glycerate => Phosphate + NADP + Glyceraldehyde3-phosphate | cytosol | 1.2.1.13 | KDHFCO_02840 or KDHFCO_13210 | -
beta-D-Fructose 1,6-bisphosphate 1-phosphohydrolase | H2O + 1,6-di-O-phosphonato-beta-D-fructofuranose => Phosphate + 6-O-phosphonato-beta-D-fructofuranose | cytosol | 3.1.3.11 | KDHFCO_01395 | -
Fructose-bisphosphatase | H2O + 1,6-di-O-phosphonato-beta-D-fructofuranose => Phosphate + D-fructose-6-phosphate | cytosol | 3.1.3.11 | KDHFCO_01395 | -
Ribulose Phosphate 3 Epimerase | L-ribulose-5-phosphate <=> L-Xylulose 5-phosphate | cytosol | 5.1.3.1 | KDHFCO_05000 or KDHFCO_11400 | -

Genes: KDHFCO_01395, KDHFCO_07435, KDHFCO_13065, KDHFCO_02840, KDHFCO_13210, KDHFCO_04545, KDHFCO_11230, KDHFCO_01325, KDHFCO_05000, KDHFCO_11400